One subsystem of clo.ace.001 (qks1lver/mass), a genome-scale metabolic model of Clostridium acetobutylicum ATCC 824: 9 reactions and 9 genes.

1. acetaldehyde dehydrogenase (acetylating), EC 1.2.1.10
   H+ + Acetyl-CoA + NADH -> Acetaldehyde + CoA + NAD+  (cytoplasm)
   Genes: CAP0035|CAP0162

2. phosphate acetyltransferase, EC 2.3.1.8
   Orthophosphate + Acetyl-CoA -> 0.31 H+ + CoA + Acetyl phosphate  (cytoplasm)
   Genes: CAC1742

3. acetate kinase|propionate kinase, EC 2.7.2.1, 2.7.2.15
   ATP + 0.16 H+ + Acetate <-> ADP + Acetyl phosphate  (cytoplasm)
   Genes: CAC1743

4. methylglyoxal synthase, EC 4.2.3.3
   0.33 H+ + Glycerone phosphate <-> Orthophosphate + Methylglyoxal  (cytoplasm)
   Genes: CAC1604

5. 2-isopropylmalate synthase, EC 2.3.3.13
   H2O + Acetyl-CoA + 3-Methyl-2-oxobutanoic acid -> 0.97 H+ + CoA + (2S)-2-Isopropylmalate  (cytoplasm)
   Genes: CAC0273|CAC3174

6. lactate racemase, EC 5.1.2.1
   (S)-Lactate <-> (R)-Lactate  (cytoplasm)
   Genes: Unassigned

7. D-lactate dehydrogenase, EC 1.1.1.28
   NAD+ + (R)-Lactate <-> Pyruvate + H+ + NADH  (cytoplasm)
   Genes: CAC1543|CAC2691

8. pyruvate, water dikinase, EC 2.7.9.2
   ATP + Pyruvate + H2O <-> Orthophosphate + 1.99 H+ + AMP + Phosphoenolpyruvate  (cytoplasm)
   Genes: CAC0534

9. acetolactate decarboxylase, EC 4.1.1.5
   H+ + 2-Acetolactate -> CO2 + Acetoin  (cytoplasm)
   Genes: CAC2697

Subsystem: Pyruvate metabolism